One subsystem of AGORA2 Salmonella enterica subsp enterica serovar Agona str 55 U 08, a genome-scale metabolic model of Salmonella enterica subsp enterica serovar Agona str 55 U 08, version 2.01: 83 reactions and 67 genes.

- 2,3-cyclic UMP(1-) + H2O → 3-UMP(2-) + H+ in the cytosol. 2,3-Cyclic UMP 3-nucleotidohydrolase (EC 3.1.4.16), encoded by SA55_RS26980 or WP_000589380.1.
- 2,3-Cyclic CMP + H2O → 3-cmp + H+ in the cytosol. 2,3-Cyclic CMP 3-nucleotidohydrolase (EC 3.1.4.16), encoded by SA55_RS26980 or WP_000589380.1.
- 2,3-Cyclic AMP + H2O → 3-AMP(2-) + H+ in the cytosol. 2,3-Cyclic AMP 3-nucleotidohydrolase (EC 3.1.4.16), encoded by SA55_RS26980 or WP_000589380.1.
- 2,3-Cyclic GMP + H2O → 3-GMP + H+ in the cytosol. 2,3-Cyclic GMP 3-nucleotidohydrolase (EC 3.1.4.16), encoded by WP_000589380.1 or SA55_RS26980.
- AMP + ATP ⇌ 2 ADP in the cytosol. Adenylate Kinase (EC 2.7.4.3), encoded by 1265663.3.469_17.peg.
- AMP + triphosphate(5-) ⇌ ADP + Diphosphate in the cytosol. adenylate kinase (Inorganic triphosphate) (EC 2.7.4.3), encoded by WP_001220237.1 or SA55_RS08905.
- AMP + GTP ⇌ ADP + GDP in the cytosol. Adentylate Kinase (GTP) (EC 2.7.4.10, 2.7.4.4), encoded by 1265663.3.469_17.peg.
- ATP → 3,5-cyclic AMP(1-) + Diphosphate in the cytosol. Adenylate Cyclase (EC 4.6.1.1), encoded by (WP_000281716.1 or SA55_RS24805 or SA55_RS25955) or (SA55_RS24805 or SA55_RS25955 or WP_000281716.1).
- 3,5-cyclic AMP(1-) + H2O → AMP + H+ in the cytosol. 3, 5-Cyclic-Nucleotide Phosphodiesterase (EC 3.1.4.17, 3.1.4.53), encoded by SA55_RS11540.
- ADPribose + H2O → AMP + 2 H+ + alpha-D-Ribose 5-phosphate in the cytosol. ADPribose Diphosphatase (EC 3.6.1.13), encoded by SA55_RS11550.
- AMP + H2O → Adenine + alpha-D-Ribose 5-phosphate in the cytosol. AMP nucleosidase (EC 3.2.2.4), encoded by SA55_RS22310 or WP_000428200.1.
- Adenosine + phosphate ⇌ Adenine + alpha-D-Ribose 1-phosphate in the cytosol. Purine-Nucleoside Phosphorylase (Adenosine) (EC 2.4.2.1), encoded by SA55_RS18755 or SA55_RS14890 or (WP_000224864.1 or WP_001119748.1).
- phosphate + xanthosine ⇌ alpha-D-Ribose 1-phosphate + Xanthine in the cytosol. Purine-Nucleoside Phosphorylase (Xanthosine) (EC 2.4.2.-, 2.4.2.1), encoded by SA55_RS18755 or SA55_RS14890 or (WP_000224864.1 or WP_001119748.1).
- P(1),P(4)-bis(5-adenosyl) tetraphosphate(4-) + H2O → 2 ADP + 2 H+ in the cytosol. Ap4A hydrolase (EC 3.6.1.41), encoded by SA55_RS11765.
- H2O + adenosine 3,5-bismonophosphate(4-) → AMP + phosphate in the cytosol. 3, 5-Bisphosphate Nucleotidase (EC 3.1.3.7, 3.1.3.97), encoded by SA55_RS26975.
- 3,5-Cyclic nucleotide + H2O ⇌ Nucleoside 5-phosphate in the cytosol. 3,5-Cyclic-nucleotide 5-nucleotidohydrolase, encoded by SA55_RS11540.
- ATP + Cytidine → ADP + CMP + H+ in the cytosol. ATPcytidine 5-Phosphotransferase (EC 2.7.1.213, 2.7.1.48), encoded by SA55_RS22945 or WP_000132082.1 or (SA55_RS10540 or WP_000806795.1).
- Cytidine + GTP → CMP + GDP + H+ in the cytosol. cytidine kinase (GTP) (EC 2.7.1.213, 2.7.1.48), encoded by SA55_RS22945 or WP_000132082.1 or (WP_000806795.1 or SA55_RS10540).
- ATP + CMP ⇌ ADP + CDP in the cytosol. Cytidylate Kinase (CMP) (EC 2.7.4.14, 2.7.4.25), encoded by SA55_RS20725 or WP_000125007.1.
- AMP + CTP ⇌ ADP + CDP in the cytosol. adenylate kinase (CTP), encoded by 1265663.3.469_17.peg.
- ATP + CDP ⇌ ADP + CTP in the cytosol. Nucleoside-Diphosphate Kinase (ATP:CDP) (EC 2.7.4.6), encoded by SA55_RS15410 or WP_000963846.1.
- CTP + H2O + H+ → Ammonium + UTP in the cytosol. dCTP deaminase (EC 3.5.4.13), encoded by SA55_RS22940 or WP_001234783.1.
- ATP + Ammonium + UTP → ADP + CTP + 2 H+ + phosphate in the cytosol. CTP Synthase (NH3) (EC 6.3.4.2), encoded by SA55_RS10385 or (SA55_RS19425 or WP_000207646.1).
- CTP + Reduced thioredoxin → dCTP + H2O + Oxidized thioredoxin in the cytosol. ribonucleoside-triphosphate reductase (CTP) (EC 1.17.4.2), encoded by SA55_RS26740.
- AMP + dCTP ⇌ ADP + dCDP in the cytosol. adenylate kinase (dCTP), encoded by 1265663.3.469_17.peg.
- ATP + dCMP ⇌ ADP + dCDP in the cytosol. Cytidylate Kinase (dCMP) (EC 2.7.4.13, 2.7.4.14, 2.7.4.25), encoded by WP_000125007.1 or SA55_RS20725.
- ATP + dCDP ⇌ ADP + dCTP in the cytosol. Nucleoside-Diphosphate Kinase (ATP:dCDP) (EC 2.7.4.6), encoded by SA55_RS15410 or WP_000963846.1.
- dCTP + H2O + H+ → dUTP + Ammonium in the cytosol. dCTP deaminase (EC 3.5.4.13), encoded by SA55_RS22940 or WP_001234783.1.
- AMP + dUTP ⇌ ADP + dUDP in the cytosol. adenylate kinase (dUTP), encoded by 1265663.3.469_17.peg.
- ATP + dUDP ⇌ ADP + dUTP in the cytosol. Nucleoside-Diphosphate Kinase (ATP:dUDP) (EC 2.7.4.6), encoded by SA55_RS15410 or WP_000963846.1.
- ATP + dUMP ⇌ ADP + dUDP in the cytosol. ATP:dUMP Phosphotransferase (EC 3.2.1.18), encoded by SA55_RS13710 or WP_000046966.1.
- Cytidine + UTP → CMP + H+ + UDP in the cytosol. UTPcytidine 5-phosphotransferase (EC 2.7.1.48), encoded by SA55_RS22945 or WP_000132082.1 or (SA55_RS10540 or WP_000806795.1).
- ATP + UDP ⇌ ADP + UTP in the cytosol. Nucleoside-Diphosphate Kinase (ATP:UDP) (EC 2.7.4.6), encoded by 1265663.3.1919_16.peg.
- Reduced thioredoxin + UTP → dUTP + H2O + Oxidized thioredoxin in the cytosol. ribonucleoside-triphosphate reductase (UTP) (EC 1.17.4.2), encoded by SA55_RS26740.
- AMP + UTP ⇌ ADP + UDP in the cytosol. Uridine triphosphate:AMP phosphotransferase (EC 2.7.4.10), encoded by 1265663.3.469_17.peg.
- CDP + Reduced thioredoxin → dCDP + H2O + Oxidized thioredoxin in the cytosol. Ribonucleoside-Diphosphate Reductase (CDP) (EC 1.17.4.1), encoded by SA55_RS18235 or (SA55_RS06880 and SA55_RS06870 and SA55_RS06875) or SA55_RS18240.
- ATP + dGMP ⇌ ADP + dGDP in the cytosol. Deoxyguanylate Kinase (dGMP:ATP) (EC 2.7.4.12, 2.7.4.13, 2.7.4.8), encoded by (WP_000046966.1 or SA55_RS13710) or (WP_000046966.1 or SA55_RS13710).
- AMP + dGTP ⇌ ADP + dGDP in the cytosol. adenylate kinase (dGTP), encoded by 1265663.3.469_17.peg.
- ATP + dGDP ⇌ ADP + dGTP in the cytosol. Nucleoside-Diphosphate Kinase (ATP:dGDP) (EC 2.7.4.6), encoded by SA55_RS15410 or WP_000963846.1.
- ATP + Deoxyuridine → ADP + dUMP + H+ in the cytosol. Deoxyuridine Kinase (ATP:Deoxyuridine) (EC 2.7.1.145, 2.7.1.21), encoded by (SA55_RS17050 or WP_000068097.1) or WP_001173663.1.
- dUMP + 5,10-Methylenetetrahydrofolate → 7,8-Dihydrofolate + dTMP in the cytosol. Thymidylate Synthase (EC 2.1.1.45), encoded by 1265663.3.854_20.peg.
- ATP + dTMP → ADP + dTDP in the cytosol. DTMP Kinase (EC 2.7.4.12, 2.7.4.13, 2.7.4.9), encoded by WP_000535396.1 or SA55_RS21800.
- AMP + dTTP ⇌ ADP + dTDP in the cytosol. adenylate kinase (dTTP), encoded by 1265663.3.469_17.peg.
- ATP + dTDP ⇌ ADP + dTTP in the cytosol. Nucleoside-Diphosphate Kinase (ATP:dTDP) (EC 2.7.4.6), encoded by SA55_RS15410 or WP_000963846.1.
- Deoxyuridine + phosphate ⇌ 2-Deoxy-D-ribose 1-phosphate + uracil in the cytosol. Deoxyuridine Phosphorylase (EC 2.4.2.1, 2.4.2.2, 2.4.2.3, 2.4.2.4), encoded by SA55_RS18755 or (WP_000224864.1 or WP_001119748.1).
- Guanosine 3-diphosphate 5-triphosphate + H2O → H+ + phosphate + Guanosine 3,5-bis(diphosphate) in the cytosol. guanosine-5-triphosphate,3-diphosphate diphosphatase (EC 3.6.1.40), encoded by WP_001089447.1 or SA55_RS24910.
- H2O + Guanosine 3,5-bis(diphosphate) → GDP + Diphosphate in the cytosol. guanosine-3,5-bis(diphosphate) 3-diphosphatase (EC 3.1.7.2), encoded by SA55_RS13700 or SA55_RS10440.
- H2O + Inosine → Hypoxanthine + D-ribose in the cytosol. Inosine hydrolase (EC 3.2.2.8), encoded by SA55_RS18365.
- ATP + GDP ⇌ ADP + GTP in the cytosol. Nucleoside-Diphosphate Kinase (ATP:GDP) (EC 2.7.4.6), encoded by SA55_RS15410 or WP_000963846.1.
- ATP + dIDP ⇌ ADP + dITP(4-) in the cytosol. Nucleoside-Diphosphate Kinase (ATP:DIDP) (EC 2.7.4.6), encoded by WP_000963846.1.
- ATP + Nucleoside phosphate ⇌ ADP + Nucleoside diphosphate in the cytosol. ATP:nucleoside-phosphate phosphotransferase, encoded by SA55_RS13710 or WP_000046966.1.
- dAMP(2-) + H2O → 2-deoxyadenosine + phosphate in the cytosol. 5-Nucleotidase (dAMP) (EC 3.1.3.5, 3.1.3.89), encoded by SA55_RS24100 or SA55_RS18450 or SA55_RS08935.
- 2-deoxyadenosine + H2O + H+ → Deoxyinosine + Ammonium in the cytosol. Deoxyadenosine Deaminase (EC 3.5.4.4), encoded by SA55_RS11960 or WP_000565565.1.
- AMP + H2O → Adenosine + phosphate in the cytosol. 5-Nucleotidase (AMP) (EC 3.1.3.5), encoded by SA55_RS18450 or SA55_RS08935 or SA55_RS24100.
- Adenosine + ATP → ADP + AMP + H+ in the cytosol. Adenosine Kinase (EC 2.7.1.20, 2.7.1.74), encoded by WP_001270913.1 or SA55_RS20430.
- dGMP + H2O → Deoxyguanosine + phosphate in the cytosol. 5-Nucleotidase (dGMP) (EC 3.1.3.5, 3.1.3.89), encoded by SA55_RS24100 or SA55_RS18450 or SA55_RS08935.
- 3,5-cyclic GMP(1-) + H2O → GMP + H+ in the cytosol. 3, 5-Cyclic-Nucleotide Phosphodiesterase (EC 3.1.4.17, 3.1.4.35), encoded by SA55_RS11540.
- ATP + GMP ⇌ ADP + GDP in the cytosol. Guanylate Kinase (GMP:ATP) (EC 2.7.4.8), encoded by (SA55_RS13710 or WP_000046966.1) or (SA55_RS13710 or WP_000046966.1).
- dATP + GMP ⇌ dADP + GDP in the cytosol. guanylate kinase (GMPdATP) (EC 2.7.4.8), encoded by WP_000046966.1 or SA55_RS13710.
- AMP + dATP ⇌ ADP + dADP in the cytosol. adenylate kinase (dATP), encoded by 1265663.3.469_17.peg.
- ATP + dADP ⇌ ADP + dATP in the cytosol. Nucleoside-Diphosphate Kinase (ATP:dADP) (EC 2.7.4.6), encoded by SA55_RS15410 or WP_000963846.1.
- ATP + dAMP(2-) ⇌ ADP + dADP in the cytosol. ATP:AMP Phosphotransferase Ec:2.7.4.11, encoded by WP_001220237.1 or SA55_RS08905.
- GMP + 2 H+ + NADPH → IMP + NADP+ + Ammonium in the cytosol. GMP Reductase (EC 1.7.1.7), encoded by 1265663.3.3041.peg.
- L-aspartate + GTP + IMP → N6-(1,2-Dicarboxyethyl)-AMP + GDP + 2 H+ + phosphate in the cytosol. Adenylosuccinate Synthase (EC 6.3.4.4), encoded by 1265663.3.4553.peg.
- H2O + IMP + NAD+ → H+ + NADH + Xanthosine 5-phosphate in the cytosol. IMP Dehydrogenase (EC 1.1.1.205), encoded by 1265663.3.1901_19.peg.
- ATP + L-glutamine + H2O + Xanthosine 5-phosphate → AMP + L-glutamate + GMP + 2 H+ + Diphosphate in the cytosol. GMP Synthase (EC 6.3.5.2), encoded by 1265663.3.1902_17.peg.
- GMP + H2O → Guanosine + phosphate in the cytosol. 5-Nucleotidase (GMP) (EC 3.1.3.5), encoded by SA55_RS08935 or SA55_RS18450 or SA55_RS24100.
- Guanosine + H2O → Guanine + D-ribose in the cytosol. Guanosine ribohydrolase (EC 3.2.2.1), encoded by SA55_RS18365.
- ATP + Guanosine → ADP + GMP + H+ in the cytosol. guanosine kinase (EC 2.7.1.73), encoded by SA55_RS08920.
- Guanosine + H2O + H+ ⇌ Ammonium + xanthosine in the cytosol. Guanosine Aminohydrolase (EC 3.5.4.15), encoded by SA55_RS22725.
- H2O + xanthosine → D-ribose + Xanthine in the cytosol. Xanthosine hydrolase (EC 3.2.2.8), encoded by SA55_RS18365.
- H2O + Xanthosine 5-phosphate → phosphate + xanthosine in the cytosol. 5-Nucleotidase (XMP) (EC 3.1.3.5), encoded by SA55_RS24100 or SA55_RS08935 or SA55_RS18450.
- ADP + Reduced thioredoxin → dADP + H2O + Oxidized thioredoxin in the cytosol. Ribonucleoside-Diphosphate Reductase (ADP) (EC 1.17.4.1), encoded by SA55_RS18235 or (SA55_RS06870 and SA55_RS06880 and SA55_RS06875) or SA55_RS18240.
- GDP + Reduced thioredoxin → dGDP + H2O + Oxidized thioredoxin in the cytosol. Ribonucleoside-Diphosphate Reductase (GDP) (EC 1.17.4.1), encoded by SA55_RS18235 or (SA55_RS06875 and SA55_RS06870 and SA55_RS06880) or SA55_RS18240.
- Reduced thioredoxin + UDP → dUDP + H2O + Oxidized thioredoxin in the cytosol. Ribonucleoside-Diphosphate Reductase (UDP) (EC 1.17.4.1), encoded by SA55_RS18235 or (SA55_RS06875 and SA55_RS06880 and SA55_RS06870) or SA55_RS18240.
- ATP + Reduced thioredoxin → dATP + H2O + Oxidized thioredoxin in the cytosol. ribonucleoside-triphosphate reductase (ATP) (EC 1.17.4.2), encoded by SA55_RS26740.
- GTP + Reduced thioredoxin → dGTP + H2O + Oxidized thioredoxin in the cytosol. ribonucleoside-triphosphate reductase (GTP) (EC 1.17.4.2), encoded by SA55_RS26740.
- ATP + H+ + sulfate → 5-adenylyl sulfate(2-) + Diphosphate in the cytosol. Sulfate Adenylyltransferase (EC 2.7.7.4), encoded by 1265663.3.765_9.peg or 1265663.3.766_10.peg.
- 5-adenylyl sulfate(2-) + ATP → ADP + H+ + Phosphoadenosine phosphosulfate in the cytosol. Adenylyl-Sulfate Kinase (EC 2.7.1.25), encoded by 1265663.3.764.peg.
- ATP + Thymidine → ADP + dTMP + H+ in the cytosol. Thymidine Kinase (ATP:Thymidine) (EC 2.7.1.145, 2.7.1.21), encoded by (WP_000068097.1 or SA55_RS17050) or WP_001173663.1.
- ATP + UMP ⇌ ADP + UDP in the cytosol. UMP Kinase (EC 2.7.4.14, 2.7.4.22, 2.7.4.4), encoded by (SA55_RS08905 or WP_001220237.1) or (SA55_RS13710 or WP_000046966.1).
- Cytidine + ITP(3-) → CMP + H+ + IDP(3-) in the cytosol. ITPcytidine 5-phosphotransferase (EC 2.7.4.14), encoded by (SA55_RS20725 or WP_000125007.1) or (SA55_RS10540 or WP_000806795.1).
- ATP + IDP(3-) ⇌ ADP + ITP(3-) in the cytosol. Nucleoside-Diphosphate Kinase (ATP:IDP) (EC 2.7.4.6), encoded by SA55_RS15410 or WP_000963846.1.

Genes: SA55_RS26980, WP_000589380.1, 1265663.3.469_17.peg, WP_001220237.1, SA55_RS08905, WP_000281716.1, SA55_RS24805, SA55_RS25955, WP_001270913.1, SA55_RS20430, SA55_RS11550, 1265663.3.764.peg, 1265663.3.4553.peg, SA55_RS22310, WP_000428200.1, SA55_RS11765, SA55_RS26975, SA55_RS11540, SA55_RS10385, SA55_RS19425, WP_000207646.1, SA55_RS22945, WP_000132082.1, SA55_RS10540, WP_000806795.1, SA55_RS20725, WP_000125007.1, SA55_RS11960, WP_000565565.1, SA55_RS22940, WP_001234783.1, WP_000046966.1, SA55_RS13710, WP_000535396.1, SA55_RS21800, SA55_RS17050, WP_000068097.1, WP_001173663.1, SA55_RS18755, WP_000224864.1, WP_001119748.1, 1265663.3.3041.peg, 1265663.3.1902_17.peg, SA55_RS18365, SA55_RS08920, WP_001089447.1, SA55_RS24910, 1265663.3.1901_19.peg, SA55_RS15410, WP_000963846.1, 1265663.3.1919_16.peg, SA55_RS24100, SA55_RS08935, SA55_RS18450, SA55_RS13700, SA55_RS10440, SA55_RS14890, SA55_RS18235, SA55_RS06870, SA55_RS06880, SA55_RS06875, SA55_RS18240, SA55_RS26740, 1265663.3.765_9.peg, 1265663.3.766_10.peg, 1265663.3.854_20.peg, SA55_RS22725

Subsystem: Nucleotide interconversion